AGORA2 Cutibacterium acnes 266: Squalene and cholesterol synthesis
Organism: Cutibacterium acnes 266
4 reactions and 6 genes.

- (R)-5-Diphosphomevalonate + ATP → ADP + Carbon dioxide + Isopentenyl diphosphate + hydrogenphosphate in the cytosol. Diphosphomevalonate Decarboxylase, Cytosol, encoded by WP_002518714.1. MetaNetX MNXR68753.
- Isopentenyl diphosphate ⇌ Dimethylallyl diphosphate in the cytosol. Isopentenyl-Diphosphate D-Isomerase (EC 5.3.3.2), encoded by WP_002516279.1 or PAZ_RS10430. Rhea 23287; KEGG R01123; MetaNetX MNXR100796.
- Farnesyl diphosphate ⇌ alpha-Farnesene + Diphosphate in the cytosol. (2E,6E)-farnesyl-diphosphate diphosphate-lyase(alpha-farnesene-forming), encoded by WP_002516763.1 or PAZ_RS05890.
- ATP + (R)-mevalonate → (R)-5-phosphonatomevalonate(3-) + ADP + proton in the cytosol. Mevalonate Kinase (ATP) Cytosol, encoded by PAZ_RS12855. MetaNetX MNXR3507.

Genes: WP_002518714.1, WP_002516763.1, PAZ_RS05890, WP_002516279.1, PAZ_RS10430, PAZ_RS12855